# Pertussis - Burkholderia oklahomensis C6786
KEGG pathway boc05133
Organism: Burkholderia oklahomensis C6786 (Prokaryotes > Bacteria > Betaproteobacteria > Burkholderia)
Projected from a reference pathway through KEGG orthologs, so not all of it need apply to this organism.
Class: Human Diseases > Infectious disease: bacterial

Pertussis, also known as whooping cough, is an acute respiratory infectious disease caused by a bacteria called Bordetella Pertussis. The characteristic symptoms are paroxysmal cough, inspiratory wheezing and post-tussive vomiting. Following the inhalation of respiratory secretions from an infected individual, bacteria enter the upper respiratory tract and adhere to epithelial cells. Several adhesion factors have been implicated: the filamentous hemagglutinin (FHA), fimbriae, and pertactin (Prn). Pertussis toxin (Ptx) and adenylate cyclase toxin (ACT) have been identified so far as major protein toxins of B. pertussis. PTX is a hexameric AB5-type exotoxin. Catalytic A subunit catalyzes the ADP-ribosylation of the Gi subunits of the heterotrimeric G protein, then inhibits multiple downstream pathways. ACT is able to penetrate the cytoplasmic membrane of host cells and becomes activated through the cleavage and the binding of calmodulin (CaM). Activated ACT converts ATP to cyclic AMP and subverts cellular signaling pathways.

[Interactions and regulation (reference wiring, genes placed by orthology)]
* fimA/BG90_3323 [fimA]/BG90_3326 [fimA] is linked to Heparin (relation type not given).

[Genes]
* BG90_3323: fimbrial family protein [K07345]
* BG90_3326: fimbrial family protein [K07345]
* fimA (BG90_3448): type-1 fimbrial protein, A chain [K07345]
* BG90_21: outer membrane usher family protein [K07347]
* BG90_2488: outer membrane usher family protein [K07347]
* BG90_3325: hypothetical protein [K07347]
* BG90_585: outer membrane usher family protein [K07347]
* BG90_1937: outer membrane efflux family protein [K12340]
* BG90_5158: outer membrane efflux family protein [K12340]
